Vitamin B6 metabolism - Campylobacter jejuni subsp. jejuni 00-2426
KEGG pathway cjej00750
Organism: Campylobacter jejuni subsp. jejuni 00-2426 (Prokaryotes > Bacteria > Campylobacterota > Campylobacter)
Derived from the reference map by orthology, which does not show that the pathway is active here.
Class: Metabolism > Metabolism of cofactors and vitamins

[Pyridoxal phosphate biosynthesis, erythrose-4P => pyridoxal-P (module M00124, partly present)]
1. D-Erythrose 4-phosphate <=> 4-Phospho-D-erythronate. Reaction R01825. No gene is listed for this step.
2. 4-Phospho-D-erythronate <=> 2-Oxo-3-hydroxy-4-phosphobutanoate. Reaction R04210. No gene is listed for this step.
3. 2-Oxo-3-hydroxy-4-phosphobutanoate <=> O-Phospho-4-hydroxy-L-threonine. O-Phospho-4-hydroxy-L-threonine + 2-Oxoglutarate <=> 2-Oxo-3-hydroxy-4-phosphobutanoate + L-Glutamate (R05085, EC 2.6.1.52). Catalysed by phosphoserine aminotransferase: N564_00310.
4. O-Phospho-4-hydroxy-L-threonine => 2-Amino-3-oxo-4-phosphonooxybutyrate. O-Phospho-4-hydroxy-L-threonine + NAD+ <=> 2-Amino-3-oxo-4-phosphonooxybutyrate + NADH + H+ (R05681, EC 1.1.1.262). Catalysed by 4-hydroxythreonine-4-phosphate dehydrogenase: N564_01202.
5. 2-Amino-3-oxo-4-phosphonooxybutyrate => 3-Amino-2-oxopropyl phosphate. 2-Amino-3-oxo-4-phosphonooxybutyrate <=> 3-Amino-2-oxopropyl phosphate + CO2 (R07406, EC 1.1.1.262). Catalysed by 4-hydroxythreonine-4-phosphate dehydrogenase: N564_01202.
6. 3-Amino-2-oxopropyl phosphate => Pyridoxine phosphate. 3-Amino-2-oxopropyl phosphate + 1-Deoxy-D-xylulose 5-phosphate <=> Pyridoxine phosphate + Orthophosphate + 2 H2O (R05838, EC 2.6.99.2). Catalysed by pyridoxine 5-phosphate synthase: N564_01201.
7. Pyridoxine phosphate => Pyridoxal phosphate. Reaction R00278. No gene is listed for this step.

[Further reactions]
O-Phospho-4-hydroxy-L-threonine => 4-Hydroxy-L-threonine. O-Phospho-4-hydroxy-L-threonine + H2O <=> 4-Hydroxy-L-threonine + Orthophosphate (R05086, EC 4.2.3.1). Catalysed by threonine synthase: N564_00791.
